L-cysteine biosynthesis VII (from S-sulfo-L-cysteine) in an organism or community that the file does not name
Subsystem of CC (cumbof/muODE), a genome-scale metabolic model of an organism or community that the file does not name. It holds 5 reactions and 2 genes.

- Acetyl-CoA + L-Serine => CoA + O-Acetyl-L-serine in the cytosol. acetyl-CoA:L-serine O-acetyltransferase (EC 2.3.1.30), encoded by CP102277_1_2046.
- O-Acetyl-L-serine + H2S2O3 <=> H+ + Acetate + S-sulfocysteine in the cytosol. O3-Acetyl-L-serine acetate-lyase (adding hydrogen sulfide) (EC 2.5.1.47), encoded by CP102277_1_2066.
- 2 GSH + Insulin <=> Oxidized glutathione + Insulin dithiol in the cytosol. Glutathione:protein-disulfide oxidoreductase (EC 1.8.4.2), no gene assigned.
- Oxidized glutathione + Protein dithiol <=> 2 GSH + Protein disulfide in the cytosol. Glutathione:protein-disulfide oxidoreductase (EC 1.8.4.2), no gene assigned.
- 2 GSH + glutaredoxin (oxidized) <=> Oxidized glutathione + glutaredoxin (reduced) in the cytosol. glutaredoxin reductase (EC 1.8.4.2), no gene assigned.

Genes: CP102277_1_2046, CP102277_1_2066